# Biosynthesis of nucleotide sugars - Gilvimarinus sp. DA14
KEGG pathway gil01250
Organism: Gilvimarinus sp. DA14 (Prokaryotes > Bacteria > other Gammaproteobacteria > Gilvimarinus)
Genes are placed on KEGG's reference pathway by orthology. The organism may not use every step.
Only part of this genome's gene assignments is listed here.
Class: Pathway map

UDP-MurNAc biosynthesis, Fru-6P => UDP-MurNAc (module M00995, complete in this genome)
(1) D-Fructose 6-phosphate => D-Glucosamine 6-phosphate. L-Glutamine + D-Fructose 6-phosphate <=> L-Glutamate + D-Glucosamine 6-phosphate (R00768, EC 2.6.1.16). Catalysed by glutamine---fructose-6-phosphate transaminase (isomerizing): glmS (NHM04_11190).
(2) D-Glucosamine 6-phosphate => alpha-D-Glucosamine 1-phosphate. alpha-D-Glucosamine 1-phosphate <=> D-Glucosamine 6-phosphate (R02060, EC 5.4.2.10). Catalysed by phosphoglucosamine mutase: glmM (NHM04_14755).
(3) alpha-D-Glucosamine 1-phosphate => N-Acetyl-alpha-D-glucosamine 1-phosphate. Acetyl-CoA + alpha-D-Glucosamine 1-phosphate <=> CoA + N-Acetyl-alpha-D-glucosamine 1-phosphate (R05332, EC 2.3.1.157). Catalysed by bifunctional UDP-N-acetylglucosamine pyrophosphorylase / glucosamine-1-phosphate N-acetyltransferase: glmU (NHM04_11210).
(4) N-Acetyl-alpha-D-glucosamine 1-phosphate => UDP-N-acetyl-alpha-D-glucosamine. UTP + N-Acetyl-alpha-D-glucosamine 1-phosphate <=> Diphosphate + UDP-N-acetyl-alpha-D-glucosamine (R00416, EC 2.7.7.23). Catalysed by bifunctional UDP-N-acetylglucosamine pyrophosphorylase / glucosamine-1-phosphate N-acetyltransferase: glmU.
(5) UDP-N-acetyl-alpha-D-glucosamine => UDP-N-acetyl-3-(1-carboxyvinyl)-D-glucosamine. Phosphoenolpyruvate + UDP-N-acetyl-alpha-D-glucosamine <=> UDP-N-acetyl-3-(1-carboxyvinyl)-D-glucosamine + Orthophosphate (R00660, EC 2.5.1.7). Catalysed by UDP-N-acetylglucosamine 1-carboxyvinyltransferase: murA (NHM04_14635).
(6) UDP-N-acetyl-3-(1-carboxyvinyl)-D-glucosamine => UDP-N-acetylmuramate. UDP-N-acetylmuramate + NAD+ <=> UDP-N-acetyl-3-(1-carboxyvinyl)-D-glucosamine + NADH + H+ (R03191, EC 1.3.1.98). Catalysed by UDP-N-acetylmuramate dehydrogenase: murB (NHM04_03700). Alternatively: UDP-N-acetylmuramate + NADP+ <=> UDP-N-acetyl-3-(1-carboxyvinyl)-D-glucosamine + NADPH + H+ (R03192, EC 1.3.1.98). Catalysed by UDP-N-acetylmuramate dehydrogenase: murB.

dTDP-L-Rha biosynthesis, Glc-1P => dTDP-L-Rha (module M00793, complete in this genome)
(1) D-Glucose 1-phosphate => dTDP-glucose. dTTP + D-Glucose 1-phosphate <=> Diphosphate + dTDP-glucose (R02328, EC 2.7.7.24). Catalysed by glucose-1-phosphate thymidylyltransferase: rfbA (NHM04_15445).
(2) dTDP-glucose => dTDP-4-oxo-6-deoxy-D-glucose. dTDP-glucose <=> dTDP-4-oxo-6-deoxy-D-glucose + H2O (R06513, EC 4.2.1.46). Catalysed by dTDP-glucose 4,6-dehydratase: rfbB (NHM04_15450).
(3) dTDP-4-oxo-6-deoxy-D-glucose <=> dTDP-4-dehydro-beta-L-rhamnose (R06514, EC 5.1.3.13). Catalysed by dTDP-4-dehydrorhamnose 3,5-epimerase: rfbC (NHM04_15440).
(4) dTDP-4-dehydro-beta-L-rhamnose => dTDP-L-rhamnose. dTDP-L-rhamnose + NADP+ <=> dTDP-4-dehydro-beta-L-rhamnose + NADPH + H+ (R02777, EC 1.1.1.133). Catalysed by dTDP-4-dehydrorhamnose reductase: NHM04_14025, rfbD (NHM04_15435).

CMP-KDO biosynthesis, ribulose-5P => CMP-KDO (module M00063, complete in this genome)
(1) D-Ribulose 5-phosphate => D-Arabinose 5-phosphate. Reaction R01530.
(2) D-Arabinose 5-phosphate => 3-Deoxy-D-manno-octulosonate 8-phosphate. 3-Deoxy-D-manno-octulosonate 8-phosphate + Orthophosphate <=> Phosphoenolpyruvate + D-Arabinose 5-phosphate + H2O (R03254, EC 2.5.1.55). Catalysed by 2-dehydro-3-deoxyphosphooctonate aldolase (KDO 8-P synthase): kdsA (NHM04_16865).
(3) 3-Deoxy-D-manno-octulosonate 8-phosphate => 3-Deoxy-D-manno-octulosonate. 3-Deoxy-D-manno-octulosonate 8-phosphate + H2O <=> 3-Deoxy-D-manno-octulosonate + Orthophosphate (R03350, EC 3.1.3.45). Catalysed by 3-deoxy-D-manno-octulosonate 8-phosphate phosphatase (KDO 8-P phosphatase): kdsC (NHM04_14610).
(4) 3-Deoxy-D-manno-octulosonate => CMP-3-deoxy-D-manno-octulosonate. CTP + 3-Deoxy-D-manno-octulosonate <=> Diphosphate + CMP-3-deoxy-D-manno-octulosonate (R03351, EC 2.7.7.38). Catalysed by 3-deoxy-manno-octulosonate cytidylyltransferase (CMP-KDO synthetase): kdsB (NHM04_03710).

UDP-Glc biosynthesis, Glc => UDP-Glc (module M00549, complete in this genome)
(1) alpha-D-Glucose => alpha-D-Glucose 6-phosphate. ATP + alpha-D-Glucose <=> ADP + alpha-D-Glucose 6-phosphate (R01786, EC 2.7.1.2). Catalysed by glucokinase: glk (NHM04_16805).
(2) alpha-D-Glucose 6-phosphate => D-Glucose 1-phosphate. D-Glucose 1-phosphate <=> alpha-D-Glucose 6-phosphate (R00959, EC 5.4.2.2). Catalysed by phosphomannomutase / phosphoglucomutase: NHM04_12160.
(3) D-Glucose 1-phosphate => UDP-glucose. UTP + D-Glucose 1-phosphate <=> Diphosphate + UDP-glucose (R00289, EC 2.7.7.9). Catalysed by UTP--glucose-1-phosphate uridylyltransferase: galU (NHM04_02845).

GDP-Man biosynthesis, Fru-6P => GDP-Man (module M01000, complete in this genome)
(1) D-Fructose 6-phosphate <=> D-Mannose 6-phosphate. D-Mannose 6-phosphate <=> D-Fructose 6-phosphate (R00772, EC 5.3.1.8). Catalysed by mannose-1-phosphate guanylyltransferase / mannose-6-phosphate isomerase: NHM04_02815.
(2) D-Mannose 6-phosphate <=> D-Mannose 1-phosphate (R01818, EC 5.4.2.8). Catalysed by phosphomannomutase: NHM04_02850; phosphomannomutase / phosphoglucomutase: NHM04_12160.
(3) D-Mannose 1-phosphate => GDP-mannose. GTP + D-Mannose 1-phosphate <=> Diphosphate + GDP-mannose (R00885, EC 2.7.7.13). Catalysed by mannose-1-phosphate guanylyltransferase / mannose-6-phosphate isomerase: NHM04_02815.

ADP-LDmanHep biosynthesis, sedoheptulose-7P => ADP-LDmanHep (module M00064, partly present)
(1) Sedoheptulose 7-phosphate => D-glycero-beta-D-manno-Heptose 7-phosphate. Reaction R05645.
(2) D-glycero-beta-D-manno-Heptose 7-phosphate => D-glycero-beta-D-manno-Heptose 1,7-bisphosphate. ATP + D-glycero-beta-D-manno-Heptose 7-phosphate <=> ADP + D-glycero-beta-D-manno-Heptose 1,7-bisphosphate (R05646, EC 2.7.1.167). Catalysed by D-beta-D-heptose 7-phosphate kinase / D-beta-D-heptose 1-phosphate adenosyltransferase: hldE (NHM04_07750).
(3) D-glycero-beta-D-manno-Heptose 1,7-bisphosphate => D-glycero-beta-D-manno-Heptose 1-phosphate. D-glycero-beta-D-manno-Heptose 1,7-bisphosphate + H2O <=> D-glycero-beta-D-manno-Heptose 1-phosphate + Orthophosphate (R05647, EC 3.1.3.82). Catalysed by D-glycero-D-manno-heptose 1,7-bisphosphate phosphatase: gmhB (NHM04_11410).
(4) D-glycero-beta-D-manno-Heptose 1-phosphate => ADP-D-glycero-beta-D-manno-heptose. ATP + D-glycero-beta-D-manno-Heptose 1-phosphate <=> Diphosphate + ADP-D-glycero-beta-D-manno-heptose (R05644, EC 2.7.7.70). Catalysed by D-beta-D-heptose 7-phosphate kinase / D-beta-D-heptose 1-phosphate adenosyltransferase: hldE.
(5) ADP-D-glycero-beta-D-manno-heptose => ADP-L-glycero-beta-D-manno-heptose. Reaction R05176.

Further reactions
* GDP-mannose => GDP-4-dehydro-6-deoxy-D-mannose. GDP-mannose <=> GDP-4-dehydro-6-deoxy-D-mannose + H2O (R00888, EC 4.2.1.47). Catalysed by GDPmannose 4,6-dehydratase: gmd (NHM04_13895).
* D-glycero-alpha-D-manno-Heptose 1,7-bisphosphate => D-glycero-alpha-D-manno-Heptose 1-phosphate. D-glycero-alpha-D-manno-Heptose 1,7-bisphosphate + H2O <=> D-glycero-alpha-D-manno-Heptose 1-phosphate + Orthophosphate (R09771, EC 3.1.3.83). Catalysed by D-glycero-D-manno-heptose 1,7-bisphosphate phosphatase: gmhB.
* N-Acetylmuramic acid alpha-1-phosphate => UDP-N-acetylmuramate. N-Acetylmuramic acid alpha-1-phosphate + UTP <=> UDP-N-acetylmuramate + Diphosphate (R11025, EC 2.7.7.99). Catalysed by N-acetyl-alpha-D-muramate 1-phosphate uridylyltransferase: NHM04_15325.
* alpha-D-Galactose => alpha-D-Galactose 1-phosphate. ATP + alpha-D-Galactose <=> ADP + alpha-D-Galactose 1-phosphate (R01092, EC 2.7.1.6). Catalysed by galactokinase: galK (NHM04_16985).
* UDP-glucose <=> UDP-alpha-D-galactose (R00291, EC 5.1.3.2). Catalysed by UDP-glucose 4-epimerase: galE (NHM04_16975).
* D-Glucose 1-phosphate => ADP-glucose. ATP + D-Glucose 1-phosphate <=> Diphosphate + ADP-glucose (R00948, EC 2.7.7.27). Catalysed by glucose-1-phosphate adenylyltransferase: glgC (NHM04_02390).
* GDP-mannose => GDP-D-mannuronate. GDP-mannose + H2O + 2 NAD+ <=> GDP-D-mannuronate + 2 NADH + 2 H+ (R00880, EC 1.1.1.132). Catalysed by GDP-mannose 6-dehydrogenase: NHM04_15470.
* alpha-D-Glucose 6-phosphate <=> D-Fructose 6-phosphate (R13199, EC 5.3.1.9). Catalysed by glucose-6-phosphate isomerase: pgi (NHM04_01140).
* D-Fructose => D-Fructose 6-phosphate. ATP + D-Fructose <=> ADP + D-Fructose 6-phosphate (R00760, EC 2.7.1.4). Catalysed by fructokinase: NHM04_08085.

Modules complete in this genome
* CMP-KDO biosynthesis, ribulose-5P => CMP-KDO (M00063)
* UDP-Glc biosynthesis, Glc => UDP-Glc (M00549)
* UDP-Gal biosynthesis, Gal => UDP-Gal (M00554)
* dTDP-L-Rha biosynthesis, Glc-1P => dTDP-L-Rha (M00793)
* UDP-GlcNAc biosynthesis, prokaryotes, Fru-6P => UDP-GlcNAc (M00909)
* UDP-MurNAc biosynthesis, Fru-6P => UDP-MurNAc (M00995)
* UDP-MurNAc biosynthesis, anhMurNAc => UDP-MurNAc (M00996)
* GDP-Man biosynthesis, Fru-6P => GDP-Man (M01000)
